Porphyrin metabolism - Brucella abortus BDW
KEGG pathway babb00860
Organism: Brucella abortus BDW (Prokaryotes > Bacteria > Alphaproteobacteria > Brucella)
Derived from the reference map by orthology, which does not show that the pathway is active here.
Class: Metabolism > Metabolism of cofactors and vitamins

Cobalamin biosynthesis, anaerobic, uroporphyrinogen III => sirohydrochlorin => cobyrinate a,c-diamide (module M00924, partly present):
(1) Uroporphyrinogen III => Precorrin 2. 2 S-Adenosyl-L-methionine + Uroporphyrinogen III <=> 2 S-Adenosyl-L-homocysteine + Precorrin 2 (R03194, EC 2.1.1.107). Catalysed by uroporphyrin-III C-methyltransferase / precorrin-2 dehydrogenase / sirohydrochlorin ferrochelatase: cobA (DK48_1932); uroporphyrin-III C-methyltransferase: cobA (DK48_827).
(2) Precorrin 2 => Sirohydrochlorin. Precorrin 2 + NAD+ <=> Sirohydrochlorin + NADH + H+ (R03947, EC 1.3.1.76). Catalysed by uroporphyrin-III C-methyltransferase / precorrin-2 dehydrogenase / sirohydrochlorin ferrochelatase: cobA.
(3) Sirohydrochlorin => Cobalt-sirohydrochlorin. Reaction R05807. No gene is listed for this step.
(4) Cobalt-sirohydrochlorin => Cobalt-factor III. Cobalt-sirohydrochlorin + S-Adenosyl-L-methionine <=> Cobalt-factor III + S-Adenosyl-L-homocysteine (R05808, EC 2.1.1.151). Catalysed by precorrin-2/cobalt-factor-2 C20-methyltransferase: cobI (DK48_837).
(5) Cobalt-factor III => Cobalt-precorrin 4. S-Adenosyl-L-methionine + Cobalt-factor III + Reduced acceptor <=> S-Adenosyl-L-homocysteine + Cobalt-precorrin 4 + Acceptor (R11580, EC 2.1.1.272). Catalysed by precorrin-3B C17-methyltransferase / cobalt-factor III methyltransferase: DK48_823; cobalt-precorrin 5A hydrolase / cobalt-factor III methyltransferase / precorrin-3B C17-methyltransferase: cobJ (DK48_836).
(6) Cobalt-precorrin 4 => Cobalt-precorrin 5A. Cobalt-precorrin 4 + S-Adenosyl-L-methionine <=> Cobalt-precorrin 5A + S-Adenosyl-L-homocysteine (R05810, EC 2.1.1.271). Catalysed by precorrin-4/cobalt-precorrin-4 C11-methyltransferase: cobM (DK48_825).
(7) Cobalt-precorrin 5A => Cobalt-precorrin 5B. Cobalt-precorrin 5A + H2O <=> Cobalt-precorrin 5B + Acetaldehyde (R07772, EC 3.7.1.12). Catalysed by cobalt-precorrin 5A hydrolase / cobalt-factor III methyltransferase / precorrin-3B C17-methyltransferase: cobJ.
(8) Cobalt-precorrin 5B => Cobalt-precorrin 6. Cobalt-precorrin 5B + S-Adenosyl-L-methionine <=> Cobalt-precorrin 6 + S-Adenosyl-L-homocysteine (R07773, EC 2.1.1.195). Catalysed by cobalt-precorrin-5B (C1)-methyltransferase: cbiD (DK48_826).
(9) Cobalt-precorrin 6 => Cobalt-dihydro-precorrin 6. Cobalt-precorrin 6 + NADH + H+ <=> Cobalt-dihydro-precorrin 6 + NAD+ (R05812, EC 1.3.1.106). Catalysed by precorrin-6A/cobalt-precorrin-6A reductase: DK48_824.
(10) Cobalt-dihydro-precorrin 6 => Cobalt-precorrin 7. Cobalt-dihydro-precorrin 6 + S-Adenosyl-L-methionine <=> Cobalt-precorrin 7 + S-Adenosyl-L-homocysteine + CO2 (R07774, EC 2.1.1.196). Catalysed by precorrin-6B C5,15-methyltransferase / cobalt-precorrin-6B C5,C15-methyltransferase: cbiT (DK48_840).
(11) Cobalt-precorrin 7 => Cobalt-precorrin 8. Cobalt-precorrin 7 + S-Adenosyl-L-methionine <=> Cobalt-precorrin 8 + S-Adenosyl-L-homocysteine (R07775, EC 2.1.1.289). Catalysed by precorrin-6B C5,15-methyltransferase / cobalt-precorrin-6B C5,C15-methyltransferase: cbiT.
(12) Cobalt-precorrin 8 <=> Cobyrinate (R05814, EC 5.4.99.60). Catalysed by precorrin-8X/cobalt-precorrin-8 methylmutase: DK48_838.
(13) Cobyrinate => Cob(II)yrinate a,c diamide. Cobyrinate + 2 L-Glutamine + 2 ATP + 2 H2O <=> Cob(II)yrinate a,c diamide + 2 L-Glutamate + 2 ADP + 2 Orthophosphate (R05815, EC 6.3.5.11). Catalysed by cobyrinic acid a,c-diamide synthase: cobB (DK48_828).

Heme biosynthesis, plants and bacteria, glutamate => heme (module M00121, partly present):
(1) L-Glutamate => L-Glutamyl-tRNA(Glu). tRNA(Glu) + L-Glutamate + ATP <=> L-Glutamyl-tRNA(Glu) + Diphosphate + AMP (R05578, EC 6.1.1.17). Catalysed by glutamyl-tRNA synthetase: gltX (DK48_1097), gltX (DK48_968).
(2) L-Glutamyl-tRNA(Glu) => (S)-4-Amino-5-oxopentanoate. Reaction R04109. No gene is listed for this step.
(3) (S)-4-Amino-5-oxopentanoate => 5-Aminolevulinate. 5-Aminolevulinate <=> (S)-4-Amino-5-oxopentanoate (R02272, EC 5.4.3.8). Catalysed by glutamate-1-semialdehyde 2,1-aminomutase: DK48_2788.
(4) 5-Aminolevulinate => Porphobilinogen. 2 5-Aminolevulinate <=> Porphobilinogen + 2 H2O (R00036, EC 4.2.1.24). Catalysed by porphobilinogen synthase: hemB (DK48_1341).
(5) Porphobilinogen => Hydroxymethylbilane. 4 Porphobilinogen + H2O <=> Hydroxymethylbilane + 4 Ammonia (R00084, EC 2.5.1.61). Catalysed by hydroxymethylbilane synthase: hemC (DK48_288).
(6) Hydroxymethylbilane => Uroporphyrinogen III. Hydroxymethylbilane <=> Uroporphyrinogen III + H2O (R03165, EC 4.2.1.75). Catalysed by uroporphyrinogen-III synthase: DK48_289.
(7) Uroporphyrinogen III => Coproporphyrinogen III. Uroporphyrinogen III <=> Coproporphyrinogen III + 4 CO2 (R03197, EC 4.1.1.37). Catalysed by uroporphyrinogen decarboxylase: hemE (DK48_119).
(8) Coproporphyrinogen III => Protoporphyrinogen IX. Coproporphyrinogen III + Oxygen <=> Protoporphyrinogen IX + 2 CO2 + 2 H2O (R03220, EC 1.3.3.3). Catalysed by coproporphyrinogen III oxidase: DK48_597. Alternatively: Coproporphyrinogen III + 2 S-Adenosyl-L-methionine <=> Protoporphyrinogen IX + 2 CO2 + 2 L-Methionine + 2 5'-Deoxyadenosine (R06895, EC 1.3.98.3). Catalysed by oxygen-independent coproporphyrinogen III oxidase: hemN (DK48_1441), hemN (DK48_2689).
(9) Protoporphyrinogen IX => Protoporphyrin. Protoporphyrinogen IX + 3 Acceptor <=> Protoporphyrin + 3 Reduced acceptor (R12605, EC 1.3.99.-). Catalysed by protoporphyrinogen IX oxidase: DK48_120.
(10) Protoporphyrin => Heme. Protoporphyrin + Fe2+ <=> Heme + 2 H+ (R00310, EC 4.98.1.1). Catalysed by protoporphyrin/coproporphyrin ferrochelatase: hemH (DK48_2617).

Cobalamin biosynthesis, aerobic, uroporphyrinogen III => precorrin 2 => cobyrinate a,c-diamide (module M00925, partly present):
(1) Uroporphyrinogen III => Precorrin 2. Reaction R03194 (cobA), as in step 1 of module M00924.
(2) Precorrin 2 => Precorrin 3A. S-Adenosyl-L-methionine + Precorrin 2 <=> S-Adenosyl-L-homocysteine + Precorrin 3A + H+ (R03948, EC 2.1.1.130). Catalysed by precorrin-2/cobalt-factor-2 C20-methyltransferase: cobI.
(3) Precorrin 3A => Precorrin 3B. Precorrin 3A + Oxygen + NADH + H+ <=> Precorrin 3B + NAD+ + H2O (R05217, EC 1.14.13.83). Catalysed by precorrin-3B synthase: cobG (DK48_839).
(4) Precorrin 3B => Precorrin 4. S-Adenosyl-L-methionine + Precorrin 3B <=> S-Adenosyl-L-homocysteine + Precorrin 4 (R05180, EC 2.1.1.131). Catalysed by precorrin-3B C17-methyltransferase / cobalt-factor III methyltransferase: DK48_823; cobalt-precorrin 5A hydrolase / cobalt-factor III methyltransferase / precorrin-3B C17-methyltransferase: cobJ.
(5) Precorrin 4 => Precorrin 5. S-Adenosyl-L-methionine + Precorrin 4 <=> S-Adenosyl-L-homocysteine + Precorrin 5 (R05181, EC 2.1.1.133). Catalysed by precorrin-4/cobalt-precorrin-4 C11-methyltransferase: cobM.
(6) Precorrin 5 => Precorrin 6X. Reaction R05219. No gene is listed for this step.
(7) Precorrin 6X => Precorrin 6Y. Precorrin 6Y + NADP+ <=> Precorrin 6X + NADPH + H+ (R05150, EC 1.3.1.54). Catalysed by precorrin-6A/cobalt-precorrin-6A reductase: DK48_824.
(8) Precorrin 6Y => Precorrin 8X. 2 S-Adenosyl-L-methionine + Precorrin 6Y <=> 2 S-Adenosyl-L-homocysteine + Precorrin 8X + CO2 (R05149, EC 2.1.1.132). Catalysed by precorrin-6B C5,15-methyltransferase / cobalt-precorrin-6B C5,C15-methyltransferase: cbiT.
(9) Precorrin 8X <=> Hydrogenobyrinate (R05177, EC 5.4.99.61). Catalysed by precorrin-8X/cobalt-precorrin-8 methylmutase: DK48_838.
(10) Hydrogenobyrinate => Hydrogenobyrinate a,c diamide. Hydrogenobyrinate + 2 L-Glutamine + 2 ATP + 2 H2O <=> Hydrogenobyrinate a,c diamide + 2 Orthophosphate + 2 L-Glutamate + 2 ADP (R05224, EC 6.3.5.9). Catalysed by cobyrinic acid a,c-diamide synthase: cobB.
(11) Hydrogenobyrinate a,c diamide => Cob(II)yrinate a,c diamide. Hydrogenobyrinate a,c diamide + Cobalt ion + ATP + H2O <=> Cob(II)yrinate a,c diamide + Orthophosphate + ADP + H+ (R05227, EC 6.6.1.2). Catalysed by cobaltochelatase CobN: cobN (DK48_818); cobaltochelatase CobS: cobS (DK48_163); cobaltochelatase CobT: cobT (DK48_164).

Cobalamin biosynthesis, cobyrinate a,c-diamide => cobalamin (module M00122, partly present):
(1) Cob(II)yrinate a,c diamide => Adenosyl cobyrinate a,c diamide. 2 ATP + 2 Cob(II)yrinate a,c diamide + [Reduced NADPH---hemoprotein reductase] <=> 2 Triphosphate + 2 Adenosyl cobyrinate a,c diamide + [Oxidized NADPH---hemoprotein reductase] (R12184, EC 2.5.1.17). Catalysed by cob(I)alamin adenosyltransferase: DK48_208; cob(I)alamin adenosyltransferase: cobO (DK48_819).
(2) Adenosyl cobyrinate a,c diamide => Adenosyl cobyrinate hexaamide. Adenosyl cobyrinate a,c diamide + 4 L-Glutamine + 4 ATP + 4 H2O <=> Adenosyl cobyrinate hexaamide + 4 L-Glutamate + 4 Orthophosphate + 4 ADP (R05225, EC 6.3.5.10). Catalysed by adenosylcobyric acid synthase: cobQ (DK48_813).
(3) Adenosyl cobyrinate hexaamide => Adenosyl cobinamide. ATP + Adenosyl cobyrinate hexaamide + (R)-1-Aminopropan-2-ol <=> ADP + Orthophosphate + Adenosyl cobinamide (R07302, EC 6.3.1.10). Catalysed by cobalamin biosynthesis protein CobC: DK48_829; adenosylcobinamide-phosphate synthase: cobD (DK48_831).
(4) Adenosyl cobinamide => Adenosyl cobinamide phosphate. Adenosyl cobinamide + ATP <=> Adenosyl cobinamide phosphate + ADP (R05221, EC 2.7.1.156). Catalysed by adenosylcobinamide kinase / adenosylcobinamide-phosphate guanylyltransferase: cobP (DK48_816). Alternatively: Adenosyl cobinamide + GTP <=> Adenosyl cobinamide phosphate + GDP (R06558, EC 2.7.1.156). Catalysed by adenosylcobinamide kinase / adenosylcobinamide-phosphate guanylyltransferase: cobP.
Alternative to steps 3-4: Adenosyl cobyrinate hexaamide => Adenosyl cobinamide phosphate. Adenosyl cobyrinate hexaamide + D-1-Aminopropan-2-ol O-phosphate + ATP <=> Adenosyl cobinamide phosphate + ADP + Orthophosphate (R06529, EC 6.3.1.10). Catalysed by cobalamin biosynthesis protein CobC: DK48_829; adenosylcobinamide-phosphate synthase: cobD.
(5) Adenosyl cobinamide phosphate => Adenosine-GDP-cobinamide. Adenosyl cobinamide phosphate + GTP <=> Adenosine-GDP-cobinamide + Diphosphate (R05222, EC 2.7.7.62). Catalysed by adenosylcobinamide kinase / adenosylcobinamide-phosphate guanylyltransferase: cobP.
(6) New starting compound: Dimethylbenzimidazole => N1-(5-Phospho-alpha-D-ribosyl)-5,6-dimethylbenzimidazole. Nicotinate D-ribonucleotide + Dimethylbenzimidazole <=> Nicotinate + N1-(5-Phospho-alpha-D-ribosyl)-5,6-dimethylbenzimidazole + H+ (R04148, EC 2.4.2.21). Catalysed by nicotinate-nucleotide--dimethylbenzimidazole phosphoribosyltransferase: cobT (DK48_1240).
(7) N1-(5-Phospho-alpha-D-ribosyl)-5,6-dimethylbenzimidazole => alpha-Ribazole. Reaction R04594. No gene is listed for this step.
(8) Adenosine-GDP-cobinamide + alpha-Ribazole => Cobamide coenzyme. Cobamide coenzyme + GMP <=> Adenosine-GDP-cobinamide + alpha-Ribazole (R05223, EC 2.7.8.26). Catalysed by adenosylcobinamide-GDP ribazoletransferase: cobS (DK48_1241).

Further reactions:
Coproporphyrin III => Fe-coproporphyrin III. Fe-coproporphyrin III + 2 H+ <=> Coproporphyrin III + Fe2+ (R11329, EC 4.99.1.9). Catalysed by protoporphyrin/coproporphyrin ferrochelatase: hemH.
Glycine => 5-Aminolevulinate. Succinyl-CoA + Glycine <=> 5-Aminolevulinate + CoA + CO2 (R00830, EC 2.3.1.37). Catalysed by 5-aminolevulinate synthase: hemA (DK48_1759).
Sirohydrochlorin => Siroheme. Siroheme + 2 H+ <=> Fe2+ + Sirohydrochlorin (R02864, EC 4.99.1.4). Catalysed by uroporphyrin-III C-methyltransferase / precorrin-2 dehydrogenase / sirohydrochlorin ferrochelatase: cobA.
Cob(II)yrinate a,c diamide => Cob(I)yrinate a,c diamide. 2 Cob(II)yrinate a,c diamide + Reduced FMN <=> 2 Cob(I)yrinate a,c diamide + FMN + 2 H+ (R05218, EC 1.16.8.-). Catalysed by cob(II)yrinic acid a,c-diamide reductase: DK48_832.
Cob(I)yrinate a,c diamide => Adenosyl cobyrinate a,c diamide. Cob(I)yrinate a,c diamide + ATP <=> Adenosyl cobyrinate a,c diamide + Triphosphate (R05220, EC 2.5.1.17). Catalysed by cob(I)alamin adenosyltransferase: DK48_208; cob(I)alamin adenosyltransferase: cobO.
Uroporphyrinogen I => Coproporphyrinogen I. Uroporphyrinogen I <=> Coproporphyrinogen I + 4 CO2 (R04972, EC 4.1.1.37). Catalysed by uroporphyrinogen decarboxylase: hemE.
Fe2+ => Fe3+. Oxygen + 4 Fe2+ + 4 H+ <=> 4 Fe3+ + 2 H2O (R00078, EC 1.16.3.1). Catalysed by bacterioferritin: bfr (DK48_3153).
Heme => Heme O. Heme + H2O + trans,trans-Farnesyl diphosphate <=> Heme O + Diphosphate (R07411, EC 2.5.1.141). Catalysed by heme o synthase: cyoE (DK48_1625).
Heme O => Heme A. Heme O + H2O + 2 Acceptor <=> Heme A + 2 Reduced acceptor (R07412, EC 1.17.99.9). Catalysed by heme a synthase: DK48_1315.
Cob(I)alamin => Cobamide coenzyme. ATP + Cob(I)alamin <=> Triphosphate + Cobamide coenzyme (R01492, EC 2.5.1.17). Catalysed by cob(I)alamin adenosyltransferase: DK48_208; cob(I)alamin adenosyltransferase: cobO.
Cobinamide => Adenosyl cobinamide. ATP + Cobinamide <=> Triphosphate + Adenosyl cobinamide (R07268, EC 2.5.1.17). Catalysed by cob(I)alamin adenosyltransferase: DK48_208; cob(I)alamin adenosyltransferase: cobO.
